SRR9219897.asm1 (Gibbons-Lab/2021_microbiome_course_data): Amino Acid Metabolism
Organism: an organism or community that the file does not name
51 reactions and 21 genes.
The model file names no subsystems; reactions are grouped by the subsystem or pathway that their identifiers have in BiGG, VMH, KEGG or MetaCyc, so a group may be only a fragment of its pathway.

1. 2 hydroxy 3 methylbutanoate dehydrogenase
   3-Methyl-2-oxobutanoate + H+ + NADH <=> 2 hydroxy 3 methyl butanoate + NAD+  (cytosol)
   Genes: k141_1587_22

2. 2 hydroxy 3 methylpentanoate dehydrogenase
   (S)-3-Methyl-2-oxopentanoate + H+ + NADH <=> 2 hydroxy 3 methyl pentanoate + NAD+  (cytosol)
   Genes: k141_1587_22

3. 2 methylbutanal dehydrogenase acid forming
   2 methylbutyraldehyde + H2O + NAD+ <=> 2 methyl butanoic acid + 2 H+ + NADH  (cytosol)

4. Acetolactate synthase, EC 2.2.1.6
   (S)-2-Acetolactate + Thiamine diphosphate <=> Hydroxy ethyl Thiamin diphosphate + Pyruvate  (cytosol)
   Genes: k141_1356_9

5. O3-Acetyl-L-serine acetate-lyase (adding hydrogen sulfide)
   O-Acetyl-L-serine + Reduced thioredoxin + Thiosulfate => Acetate + L-Cysteine + Sulfite + Oxidized thioredoxin + H+  (cytosol)
   Genes: k141_133_6

6. Aspartate transaminase
   2-Oxoglutarate + L-Cysteine => L-Glutamate + Mercaptopyruvate  (cytosol)
   Genes: k141_49_29

7. Aminopeptidase
   Ala L glu L + H2O <=> L-Alanine + L-Glutamate  (cytosol)
   Genes: k141_621_31

8. Aminopeptidase
   Ala-Gln + H2O <=> L-Alanine + L-Glutamine  (cytosol)
   Genes: k141_621_31

9. Aminopeptidase
   Ala L asp L + H2O <=> L-Alanine + L-Aspartate  (cytosol)
   Genes: k141_621_31

10. Aminopeptidase
   H2O + H+ + Met L ala L C8H16N2O3S <=> L-Alanine + L-Methionine  (cytosol)
   Genes: k141_621_31

11. Aminopeptidase
   Ala-L-Thr-L + H2O <=> L-Alanine + L-Threonine  (cytosol)
   Genes: k141_621_31

12. Aminopeptidase
   L-alanylglycine + H2O <=> L-Alanine + Glycine  (cytosol)
   Genes: k141_621_31

13. Aminopeptidase
   Ala-Leu + H2O <=> L-Alanine + L-Leucine  (cytosol)
   Genes: k141_621_31

14. Aminopeptidase
   Ala-His + H2O <=> L-Alanine + L-Histidine  (cytosol)
   Genes: k141_621_31

15. Gly-Leu aminopeptidase
   Gly-Leu + H2O <=> Glycine + L-Leucine + H+  (cytosol)
   Genes: k141_621_31

16. Aminopeptidase
   Gly asn L + H2O <=> L-Asparagine + Glycine  (cytosol)
   Genes: k141_621_31

17. Aminopeptidase
   Gly asp L + H2O <=> L-Aspartate + Glycine  (cytosol)
   Genes: k141_621_31

18. Argininosuccinate synthase, reversible
   L-Aspartate + ATP + L-Citrulline => AMP + N(omega)-(L-Arginino)succinate + Diphosphate + H+  (cytosol)
   Genes: k141_1355_4

19. L-Aspartate 2-oxoglutarate aminotransferase
   L-Arogenate + Oxaloacetate <=> L-Aspartate + Prephenate + H+  (cytosol)

20. Aminopeptidase
   Gly-Gln + H2O <=> L-Glutamine + Glycine  (cytosol)
   Genes: k141_621_31

21. Carbamoyl-phosphate synthase (glutamine-hydrolysing)
   2 ATP + L-Glutamine + H2O + Bicarbonate => 2 ADP + Carbamoyl phosphate + L-Glutamate + 2 H+ + Phosphate  (cytosol)
   Genes: k141_1349_8 and k141_1349_9

22. Ornithine carbamoyltransferase
   Carbamoyl phosphate + Ornithine <=> L-Citrulline + H+ + Phosphate  (cytosol)
   Genes: k141_646_36

23. Aminopeptidase
   Gly glu L + H2O <=> L-Glutamate + Glycine  (cytosol)
   Genes: k141_621_31

24. Ornithine transacetylase, EC 2.3.1.35
   N2-Acetyl-L-ornithine + L-Glutamate <=> N-Acetyl-L-glutamate + Ornithine  (cytosol)

25. Aminopeptidase
   Gly-Met + H2O <=> Glycine + L-Methionine  (cytosol)
   Genes: k141_621_31

26. Gly-Cys aminopeptidase
   Gly-Cys + H2O <=> L-Cysteine + Glycine + H+  (cytosol)
   Genes: k141_621_31

27. Gly-Phe aminopeptidase
   Gly-Phe + H2O <=> Glycine + L-Phenylalanine + H+  (cytosol)
   Genes: k141_621_31

28. Gly-Try aminopeptidase
   Gly-Tyr + H2O <=> Glycine + L-Tyrosine + H+  (cytosol)
   Genes: k141_621_31

29. Phospho-threonine phosphatase
   H2O + L-Threonine O-3-phosphate <=> Phosphate + L-Threonine  (cytosol)
   Genes: k141_254_34

30. Aminopeptidase
   Gly pro L C7H12N2O3 + H2O => Glycine + H+ + L-Proline  (cytosol)
   Genes: k141_621_31

31. Aminopeptidase
   H2O + Proline-histidine-glutamine tripeptide => L-Glutamate + L-Histidine + L-Proline  (cytosol)
   Genes: k141_621_31

32. Aminopeptidase
   H2O + Lysine-glutamine-glycine tripeptide => L-Glutamate + Glycine + L-Lysine  (cytosol)
   Genes: k141_621_31

33. Aminopeptidase
   Glycine-glycine-glutamine tripeptide + H2O => L-Glutamine + 2 Glycine  (cytosol)
   Genes: k141_621_31

34. Aminopeptidase
   H2O + Serine-glutamine-glycine tripeptide => L-Glutamate + Glycine + L-Serine  (cytosol)
   Genes: k141_621_31

35. Aspartate-semialdehyde dehydrogenase
   4-Phospho-L-aspartate + NADPH + H+ <=> L-Aspartate 4-semialdehyde + NADP+ + Phosphate  (cytosol)
   Genes: k141_1359_12

36. Cystathionine gamma-lyase
   O-Acetyl-L-serine + L-Homocysteine => Acetate + L-Cystathionine + H+  (cytosol)
   Genes: k141_1359_3 and k141_1359_4

37. 3-deoxy-D-arabino-heptulosonate 7-phosphate synthetase
   D-Erythrose 4-phosphate + H2O + Phosphoenolpyruvate => 2-Dehydro-3-deoxy-D-arabino-heptonate 7-phosphate + Phosphate  (cytosol)
   Genes: k141_1359_28

38. 3-dehydroquinate synthase
   2-Dehydro-3-deoxy-D-arabino-heptonate 7-phosphate => 3-Dehydroquinate + Phosphate  (cytosol)
   Genes: k141_1359_29

39. 2 oxobutanoyl coa phosphotransacetylation
   2-Methylbutanoyl-CoA + Phosphate => 2 methylbutanoyl p + CoA  (cytosol)
   Genes: k141_1051_7

40. 2 methylbutanoyl p acyl kinase
   2 methylbutanoyl p + ADP => 2 methyl butanoic acid + ATP  (cytosol)
   Genes: k141_1224_20

41. Isovaleryl coa phosphotransacetylation
   Isovaleryl-CoA + Phosphate => CoA + Isovaleryl phosphate  (cytosol)
   Genes: k141_1051_7

42. Isovaleryl p acyl kinase
   ADP + Isovaleryl phosphate => 3 methylbutanoic acid + ATP  (cytosol)
   Genes: k141_1224_20

43. Isobutyryl phosphotransacetylase
   Isobutyryl-CoA + Phosphate => CoA + Isobutyryl phosphate  (cytosol)
   Genes: k141_1051_7

44. Isobutyryl p acyl kinase
   ADP + Isobutyryl phosphate => 2 methylpropanoic acid + ATP  (cytosol)
   Genes: k141_1224_20

45. 2 methylpropanoic acid transport H symport
   2 methylpropanoic acid [cytosol] + H+ [cytosol] <=> 2 methylpropanoic acid [extracellular space] + H+ [extracellular space]

46. Shikimate kinase
   ATP + Shikimate => ADP + Shikimate 5-phosphate + H+  (cytosol)
   Genes: k141_1359_33

47. 3-phosphoshikimate 1-carboxyvinyltransferase
   Phosphoenolpyruvate + Shikimate 5-phosphate <=> 5-O-(1-Carboxyvinyl)-3-phosphoshikimate + Phosphate  (cytosol)
   Genes: k141_1359_32

48. Chorismate synthase
   5-O-(1-Carboxyvinyl)-3-phosphoshikimate => Chorismate + Phosphate  (cytosol)
   Genes: k141_1359_30

49. Threonine synthase
   H2O + O-Phospho-L-homoserine => Phosphate + L-Threonine  (cytosol)
   Genes: k141_1317_18

50. 2-Acetolactate methylmutase
   (S)-2-Acetolactate => 2-Oxo-3-hydroxyisovalerate  (cytosol)

51. (R)-2,3-Dihydroxy-3-methylbutanoate:NADP+ oxidoreductase
   (R)-2,3-Dihydroxy-3-methylbutanoate + NADP+ <=> 2-Oxo-3-hydroxyisovalerate + H+ + NADPH  (cytosol)

Genes: k141_1587_22, k141_1224_20, k141_1356_9, k141_133_6, k141_621_31, k141_1355_4, k141_1359_12, k141_49_29, k141_1349_8, k141_1349_9, k141_1359_30, k141_1359_3, k141_1359_4, k141_1359_28, k141_1359_29, k141_646_36, k141_1359_32, k141_1051_7, k141_254_34, k141_1359_33, k141_1317_18